AGORA2 Fusobacterium necrophorum subsp funduliforme 1 1 36S: Purine synthesis
Organism: Fusobacterium necrophorum subsp funduliforme 1 1 36S
11 reactions and 11 genes.

reaction | equation | compartment | EC | gene rule | PMID
adenylsuccinate lyase | N6-(1,2-Dicarboxyethyl)-AMP ⇌ AMP + Fumarate | cytosol | 4.3.2.2 | Fusobacterium_necrophorum_subsp_funduliforme_1_1_36S__.RAST.CDS.1644 or Fusobacterium_necrophorum_subsp_funduliforme_1_1_36S__.RAST.CDS.1645 or Fusobacterium_necrophorum_subsp_funduliforme_1_1_36S__.RAST.CDS.482 | -
adenylosuccinate lyase | (S)-2-[5-Amino-1-(5-phospho-D-ribosyl)imidazole-4-carboxamido]succinate ⇌ 5-Amino-1-(5-Phospho-D-ribosyl)imidazole-4-carboxamide + Fumarate | cytosol | 4.3.2.2 | Fusobacterium_necrophorum_subsp_funduliforme_1_1_36S__.RAST.CDS.1644 or Fusobacterium_necrophorum_subsp_funduliforme_1_1_36S__.RAST.CDS.482 or Fusobacterium_necrophorum_subsp_funduliforme_1_1_36S__.RAST.CDS.1645 | -
Phosphoribosylaminoimidazolecarboxamide Formyltransferase | 10-Formyltetrahydrofolate + 5-Amino-1-(5-Phospho-D-ribosyl)imidazole-4-carboxamide ⇌ 5-Formamido-1-(5-phospho-D-ribosyl)imidazole-4-carboxamide + 5,6,7,8-Tetrahydrofolate | cytosol | 2.1.2.3 | Fusobacterium_necrophorum_subsp_funduliforme_1_1_36S__.RAST.CDS.1591 and Fusobacterium_necrophorum_subsp_funduliforme_1_1_36S__.RAST.CDS.1591 | -
IMP Cyclohydrolase | H2O + IMP ⇌ 5-Formamido-1-(5-phospho-D-ribosyl)imidazole-4-carboxamide | cytosol | 2.1.2.3, 3.5.4.10 | Fusobacterium_necrophorum_subsp_funduliforme_1_1_36S__.RAST.CDS.1591 and Fusobacterium_necrophorum_subsp_funduliforme_1_1_36S__.RAST.CDS.1591 | -
Glutamine Phosphoribosyldiphosphate Amidotransferase | L-glutamine + H2O + 5-Phospho-alpha-D-ribose 1-diphosphate → L-glutamate + Diphosphate + 5-Phospho-beta-D-ribosylamine | cytosol | 2.4.2.14 | Fusobacterium_necrophorum_subsp_funduliforme_1_1_36S__.RAST.CDS.1594 | -
phosphoribosylglycinamide synthetase | ATP + Glycine + 5-Phospho-beta-D-ribosylamine → ADP + N1-(5-Phospho-D-ribosyl)glycinamide + H+ + phosphate | cytosol | 6.3.4.13 | Fusobacterium_necrophorum_subsp_funduliforme_1_1_36S__.RAST.CDS.1590 | -
phosphoribosylglycinamide formyltransferase, irreversible | 10-Formyltetrahydrofolate + N1-(5-Phospho-D-ribosyl)glycinamide → N2-Formyl-N1-(5-phospho-D-ribosyl)glycinamide + H+ + 5,6,7,8-Tetrahydrofolate | cytosol | 2.1.2.2 | Fusobacterium_necrophorum_subsp_funduliforme_1_1_36S__.RAST.CDS.1592 | -
Phosphoribosylformylglycinamidine Synthase | ATP + N2-Formyl-N1-(5-phospho-D-ribosyl)glycinamide + L-glutamine + H2O → ADP + 2-(Formamido)-N1-(5-phospho-D-ribosyl)acetamidine + L-glutamate + H+ + phosphate | cytosol | 6.3.5.3 | Fusobacterium_necrophorum_subsp_funduliforme_1_1_36S__.RAST.CDS.1597 and Fusobacterium_necrophorum_subsp_funduliforme_1_1_36S__.RAST.CDS.1597 and unknown gene | -
phosphoribosylaminoimidazole synthase | ATP + 2-(Formamido)-N1-(5-phospho-D-ribosyl)acetamidine → ADP + 5-amino-1-(5-phospho-D-ribosyl)imidazole + 2 H+ + phosphate | cytosol | 6.3.3.1 | Fusobacterium_necrophorum_subsp_funduliforme_1_1_36S__.RAST.CDS.1593 | -
Phosphoribosylaminoimidazole carboxylase | 5-amino-1-(5-phospho-D-ribosyl)imidazole + ATP + Bicarbonate → 5-amino-1-(5-phospho-D-ribosyl)imidazole-4-carboxylate + ADP + H+ + phosphate | cytosol | 4.1.1.21 | Fusobacterium_necrophorum_subsp_funduliforme_1_1_36S__.RAST.CDS.1596 and unknown gene | -
phosphoribosylaminoimidazolesuccinocarboxamide synthase | 5-amino-1-(5-phospho-D-ribosyl)imidazole-4-carboxylate + L-aspartate + ATP → (S)-2-[5-Amino-1-(5-phospho-D-ribosyl)imidazole-4-carboxamido]succinate + ADP + H+ + phosphate | cytosol | 6.3.2.6 | Fusobacterium_necrophorum_subsp_funduliforme_1_1_36S__.RAST.CDS.1595 | -

Genes: Fusobacterium_necrophorum_subsp_funduliforme_1_1_36S__.RAST.CDS.1644, Fusobacterium_necrophorum_subsp_funduliforme_1_1_36S__.RAST.CDS.1645, Fusobacterium_necrophorum_subsp_funduliforme_1_1_36S__.RAST.CDS.482, Fusobacterium_necrophorum_subsp_funduliforme_1_1_36S__.RAST.CDS.1591, Fusobacterium_necrophorum_subsp_funduliforme_1_1_36S__.RAST.CDS.1596, Fusobacterium_necrophorum_subsp_funduliforme_1_1_36S__.RAST.CDS.1592, Fusobacterium_necrophorum_subsp_funduliforme_1_1_36S__.RAST.CDS.1594, Fusobacterium_necrophorum_subsp_funduliforme_1_1_36S__.RAST.CDS.1590, Fusobacterium_necrophorum_subsp_funduliforme_1_1_36S__.RAST.CDS.1593, Fusobacterium_necrophorum_subsp_funduliforme_1_1_36S__.RAST.CDS.1595, Fusobacterium_necrophorum_subsp_funduliforme_1_1_36S__.RAST.CDS.1597